Sulfur cycle - Chryseobacterium manosquense
KEGG pathway cmaq01320
Organism: Chryseobacterium manosquense (Prokaryotes > Bacteria > Bacteroidota > Chryseobacterium)
Derived from the reference map by orthology, which does not show that the pathway is active here.
Only part of this genome's gene assignments is listed here.
Class: Pathway map

Sulfur is one of the six most common chemical elements CHNOPS that constitute living organisms. This map shows a biogeochemical cycle of sulfur compounds and how different microorganisms are responsible for chemical transformations under different environments including atmospheric, hydrospheric and lithospheric environments. Details of chemical reactions and responsible enzymes are shown in map00920 for Sulfur metabolism. Here chemical transformations are represented by KEGG modules, including sulfur reduction from elemental sulfur to hydrogen sulfide by sulfur-reducing bacteria and archaea, sulfide oxidation from hydrogen sulfide to elemental sulfur by sulfur-oxidizing phototrophs, sulfur oxidataion from thiosulfate to sulfate by sulfur-oxidizing chemotrophs, dissimilatory sulfate reduction by sulfate-reducing bacteria and archaea, and assimilatory sulfate reduction by both prokaryotes and eukaryotes excluding animals.

Reactions:
  Sulfate => Adenylyl sulfate. ATP + Sulfate <=> Diphosphate + Adenylyl sulfate (R00529, EC 2.7.7.4). Catalysed by sulfate adenylyltransferase subunit 2: cysD (H0S70_02220).
  Hydrogen sulfide => L-Cysteine. O-Acetyl-L-serine + Hydrogen sulfide <=> L-Cysteine + Acetate (R00897, EC 2.5.1.47). Catalysed by cysteine synthase: cysK (H0S70_07825).

Modules complete in this genome:
  Cysteine biosynthesis, serine => cysteine (M00021)
